folate transformations I in an organism or community that the file does not name
Subsystem of GCA_013393365.1 (dienerlab/2026_strain_course), a genome-scale metabolic model of an organism or community that the file does not name. It holds 8 reactions and 4 genes.

reaction | equation | compartment | EC | gene rule | PMID
rxn00693_c0: 5-Methyltetrahydrofolate:L-homocysteine S-methyltransferase | Homocysteine + 5-Methyltetrahydrofolate -> L-Methionine + Tetrahydrofolate | cytosol | 2.1.1.13 | AP022321_1_1881 | -
rxn00690_c0: Formate:tetrahydrofolate ligase (ADP-forming) | ATP + Formate + Tetrahydrofolate -> Phosphate + ADP + 10-Formyltetrahydrofolate | cytosol | 6.3.4.3 | AP022321_1_520 | -
rxn01211_c0: 5,10-Methenyltetrahydrofolate 5-hydrolase(decyclizing) | H2O + 5-10-Methenyltetrahydrofolate <-> H+ + 10-Formyltetrahydrofolate | cytosol | 3.5.4.9 | AP022321_1_1477 | -
rxn00692_c0: 5,10-Methylenetetrahydrofolate:glycine hydroxymethyltransferase | H2O + Glycine + 5-10-Methylenetetrahydrofolate <-> L-Serine + Tetrahydrofolate | cytosol | 2.1.2.1 | AP022321_1_731 | -
rxn15964_c0: 5,10-methylenetetrahydromethanopterin:glycine hydroxymethyltransferase | L-Serine + H4MPT -> H2O + Glycine + 5,10-Methylenetetrahydromethanopterin | cytosol | 2.1.2.1 | AP022321_1_731 | - Closed in the default model.
rxn00908_c0: glycine synthase | NAD + Glycine + Tetrahydrofolate -> CO2 + NH3 + NADH + 5-10-Methylenetetrahydrofolate | cytosol | 1.8.1.4 | - | -
rxn00907_c0: 5,10-methylenetetrahydrofolate:NADP+ oxidoreductase | NADP + 5-10-Methylenetetrahydrofolate <-> NADPH + 5-10-Methenyltetrahydrofolate | cytosol | 1.5.1.5 | AP022321_1_1477 | -
rxn16206_c0: 5-methyltetrahydropteroyltri-L-glutamate:L-selenohomocysteine Se-methyltransferase | 5-Methyltetrahydropteroyltri-L-glutamate + Selenohomocysteine <-> Tetrahydropteroyltri-L-glutamate + Selenomethionine | cytosol | 2.1.1.13 | AP022321_1_1881 | -

Genes: AP022321_1_520, AP022321_1_731, AP022321_1_1881, AP022321_1_1477